AGORA2 Escherichia coli BW2952: Tetrahydrobiopterin metabolism
Organism: Escherichia coli BW2952
3 reactions and 2 genes.

1. 6, 7-Dihydropteridine Reductase (DHPR), EC 1.5.1.34
   6,7-dihydrobiopterin + proton + Nicotinamide adenine dinucleotide - reduced => Nicotinamide adenine dinucleotide + 5,6,7,8-tetrahydrobiopterin  (cytosol)
   Genes: BWG_RS02525

2. GTP Cyclohydrolase I (GTPCI), EC 3.5.4.16
   GTP + Water => 7,8-dihydroneopterin 3-triphosphate(4-) + Formate + proton  (cytosol)
   Genes: 595496.3.2127_1.peg

3. NADPH:6, 7-Dihydropteridine Oxidoreductase Ec:1.5.1.34 (r0398)
   6,7-dihydrobiopterin + proton + Nicotinamide adenine dinucleotide phosphate - reduced => Nicotinamide adenine dinucleotide phosphate + 5,6,7,8-tetrahydrobiopterin  (cytosol)
   Genes: BWG_RS02525

Genes: BWG_RS02525, 595496.3.2127_1.peg